Cardiolipin Biosynthesis CL(20:2(11Z,14Z)/20:2(11Z,14Z)/18:0/18:2(9Z,12Z)) (SMP0712814)

Organism: Rattus norvegicus
Category: Metabolite Pathway / Metabolic
Propagated by homology from SMP0246655

Description:
Cardiolipin (CL) is an important component of the inner mitochondrial membrane where it constitutes about 20% of the total lipid composition. It is essential for the optimal function of numerous enzymes that are involved in mitochondrial energy metabolism (Wikipedia). Cardiolipin biosynthesis occurs mainly in the mitochondria, but there also exists an alternative synthesis route for CDP-diacylglycerol that takes place in the endoplasmic reticulum. This second route may supplement this pathway. All membrane-localized enzymes are coloured dark green in the image. First, dihydroxyacetone phosphate (or glycerone phosphate) from glycolysis is used by the cytosolic enzyme glycerol-3-phosphate dehydrogenase [NAD(+)] to synthesize sn-glycerol 3-phosphate. Second, the mitochondrial outer membrane enzyme glycerol-3-phosphate acyltransferase esterifies an acyl-group to the sn-1 position of sn-glycerol 3-phosphate to form 1-acyl-sn-glycerol 3-phosphate (lysophosphatidic acid or LPA). Third, the enzyme 1-acyl-sn-glycerol-3-phosphate acyltransferase converts LPA into phosphatidic acid (PA or 1,2-diacyl-sn-glycerol 3-phosphate) by esterifying an acyl-group to the sn-2 position of the glycerol backbone. PA is then transferred to the inner mitochondrial membrane to continue cardiolipin synthesis. Fourth, magnesium-dependent phosphatidate cytidylyltransferase catalyzes the conversion of PA into CDP-diacylglycerol. Fifth, CDP-diacylglycerol--glycerol-3-phosphate 3-phosphatidyltransferase synthesizes phosphatidylglycerophosphate (PGP). Sixth, phosphatidylglycerophosphatase and protein-tyrosine phosphatase dephosphorylates PGP to form phosphatidylglycerol (PG). Last, cardiolipin synthase catalyzes the synthesis of cardiolipin by transferring a phosphatidyl group from a second CDP-diacylglycerol to PG. It requires a divalent metal cation cofactor.

References:
PMID 15057822, PMID 22673903, PMID 15489334, PMID 15632090